AGORA 1.03 Oxalobacter formigenes HOxBLS: Purine synthesis
Organism: Oxalobacter formigenes HOxBLS
11 reactions and 10 genes.

1. adenylsuccinate lyase, EC 4.3.2.2
   N6-(1,2-Dicarboxyethyl)-AMP <=> AMP + Fumarate  (cytosol)
   Genes: 556268.6.peg.1917

2. adenylosuccinate lyase, EC 4.3.2.2
   (S)-2-[5-Amino-1-(5-phospho-D-ribosyl)imidazole-4-carboxamido]succinate <=> 5-Amino-1-(5-Phospho-D-ribosyl)imidazole-4-carboxamide + Fumarate  (cytosol)
   Genes: 556268.6.peg.1917

3. Phosphoribosylaminoimidazolecarboxamide Formyltransferase, EC 2.1.2.3
   10-Formyltetrahydrofolate + 5-Amino-1-(5-Phospho-D-ribosyl)imidazole-4-carboxamide <=> 5-Formamido-1-(5-phospho-D-ribosyl)imidazole-4-carboxamide + 5,6,7,8-Tetrahydrofolate  (cytosol)
   Genes: 556268.6.peg.1820

4. IMP Cyclohydrolase, EC 2.1.2.3, 3.5.4.10
   Water + IMP <=> 5-Formamido-1-(5-phospho-D-ribosyl)imidazole-4-carboxamide  (cytosol)
   Genes: 556268.6.peg.1820

5. Glutamine Phosphoribosyldiphosphate Amidotransferase, EC 2.4.2.14
   L-glutamine + Water + 5-Phospho-alpha-D-ribose 1-diphosphate => L-glutamate(1-) + Diphosphate + 5-Phospho-beta-D-ribosylamine  (cytosol)
   Genes: 556268.6.peg.1676

6. phosphoribosylglycinamide synthetase
   ATP + Glycine + 5-Phospho-beta-D-ribosylamine => ADP + N1-(5-Phospho-D-ribosyl)glycinamide + proton + hydrogenphosphate  (cytosol)
   Genes: 556268.6.peg.711

7. phosphoribosylglycinamide formyltransferase, irreversible
   10-Formyltetrahydrofolate + N1-(5-Phospho-D-ribosyl)glycinamide => N2-Formyl-N1-(5-phospho-D-ribosyl)glycinamide + proton + 5,6,7,8-Tetrahydrofolate  (cytosol)
   Genes: 556268.6.peg.2718

8. Phosphoribosylformylglycinamidine Synthase, EC 6.3.5.3
   ATP + N2-Formyl-N1-(5-phospho-D-ribosyl)glycinamide + L-glutamine + Water => ADP + 2-(Formamido)-N1-(5-phospho-D-ribosyl)acetamidine + L-glutamate(1-) + proton + hydrogenphosphate  (cytosol)
   Genes: 556268.6.peg.845

9. phosphoribosylaminoimidazole synthase, EC 6.3.3.1
   ATP + 2-(Formamido)-N1-(5-phospho-D-ribosyl)acetamidine => ADP + 5-amino-1-(5-phospho-D-ribosyl)imidazole + 2 proton + hydrogenphosphate  (cytosol)
   Genes: 556268.6.peg.1884

10. Phosphoribosylaminoimidazole carboxylase
   5-amino-1-(5-phospho-D-ribosyl)imidazole + ATP + Bicarbonate => 5-amino-1-(5-phospho-D-ribosyl)imidazole-4-carboxylate + ADP + proton + hydrogenphosphate  (cytosol)
   Genes: 556268.6.peg.823

11. phosphoribosylaminoimidazolesuccinocarboxamide synthase, EC 6.3.2.6
   5-amino-1-(5-phospho-D-ribosyl)imidazole-4-carboxylate + L-aspartate(1-) + ATP => (S)-2-[5-Amino-1-(5-phospho-D-ribosyl)imidazole-4-carboxamido]succinate + ADP + proton + hydrogenphosphate  (cytosol)
   Genes: 556268.6.peg.2839 or 556268.6.peg.824

Genes: 556268.6.peg.1917, 556268.6.peg.1820, 556268.6.peg.823, 556268.6.peg.2718, 556268.6.peg.1676, 556268.6.peg.711, 556268.6.peg.1884, 556268.6.peg.2839, 556268.6.peg.824, 556268.6.peg.845